Bacillus anthracis str. 'Ames Ancestor' (ModelSEED/ProjectNotebooks): Cysteine and methionine metabolism
Organism: Bacillus anthracis str. 'Ames Ancestor'
26 reactions and 29 genes.
The model file names no subsystems; reactions are grouped by the subsystem or pathway that their identifiers have in BiGG, VMH, KEGG or MetaCyc, so a group may be only a fragment of its pathway.

reaction | equation | compartment | EC | gene rule | PMID
serine O-acetyltransferase | Acetyl-CoA + L-Serine => CoA + O-Acetyl-L-serine | cytosol | 2.3.1.30 | peg_392 | -
O3-Acetyl-L-serine acetate-lyase (adding hydrogen sulfide) | H2S + O-Acetyl-L-serine => L-Cysteine + H+ + Acetate | cytosol | 2.5.1.47, 2.5.1.65 | peg_372 or peg_1985 | -
O-Acetyl-L-homoserine acetate-lyase (adding methanethiol) | O-Acetyl-L-homoserine + trdrd + H2S2O3 <=> Acetate + Homocysteine + trdox + Sulfite | cytosol | - | peg_5538 | -
O-Acetyl-L-homoserine succinate-lyase (adding cysteine) | O-Acetyl-L-homoserine + L-Cysteine <=> Cystathionine + H+ + Acetate | cytosol | 2.5.1.48 | peg_4439 | -
5-Methyltetrahydropteroyltri-L-glutamate:L-homocysteine | 5-Methyltetrahydropteroyltri-L-glutamate + Homocysteine <=> Tetrahydropteroyltri-L-glutamate + L-Methionine | cytosol | 2.1.1.14 | peg_4187 | -
L-methionine:oxidized-thioredoxin S-oxidoreductase | H2O + trdox + L-Methionine <=> trdrd + L-Methionine S-oxide | cytosol | 1.8.4.13, 1.8.4.14 | peg_5567 or peg_2000 | -
ATP:L-methione S-adenosyltransferase | ATP + H2O + L-Methionine => PPi + Phosphate + S-Adenosyl-L-methionine | cytosol | 2.5.1.6 | peg_4945 | -
S-Adenosyl-L-methionine carboxy-lyase | S-Adenosyl-L-methionine + H+ => S-Adenosylmethioninamine + CO2 | cytosol | 4.1.1.50 | peg_5348 or peg_4762 | -
S-Adenosylmethioninamine:putrescine 3-aminopropyltransferase | S-Adenosylmethioninamine + Putrescine <=> 5-Methylthioadenosine + Spermidine + H+ | cytosol | 2.5.1.16 | peg_5347 or peg_5504 | -
Methylthioadenosine methylthioribohydrolase | 5-Methylthioadenosine + H2O <=> Adenine + 5-Methylthio-D-ribose | cytosol | 3.2.2.16, 3.2.2.9 | peg_4555 | -
S-Adenosyl-L-homocysteine homocysteinylribohydrolase | S-Adenosyl-homocysteine + H2O <=> Adenine + S-Ribosylhomocysteine | cytosol | 3.2.2.9 | peg_4555 | -
ATP:S5-methyl-5-thio-D-ribose 1-phosphotransferase | ATP + 5-Methylthio-D-ribose <=> methylthioribose-1-phosphate + ADP | cytosol | 2.7.1.100 | peg_4221 or peg_629 | -
5-Methylthio-5-deoxy-D-ribose-1-phosphate ketol-isomerase | methylthioribose-1-phosphate <=> methylthioribulose-1-phosphate | cytosol | 5.3.1.23 | peg_630 or peg_4220 | -
S-Methyl-5-thio-D-ribulose-1-phosphate hydro-lyase | methylthioribulose-1-phosphate => H2O + 2,3-diketo5-methylthio-1-phosphopentane | cytosol | 4.2.1.109 | peg_4226 | -
S-Adenosyl-L-methionine:DNA (cytosine-5-)-methyltransferase | S-Adenosyl-L-methionine + DNA cytosine => DNA 5-methylcytosine + S-Adenosyl-homocysteine + H+ | cytosol | 2.1.1.37 | peg_4556 | -
5-Methyltetrahydrofolate:L-homocysteine S-methyltransferase | 5-Methyltetrahydrofolate + Homocysteine <=> Tetrahydrofolate + L-Methionine | cytosol | 2.1.1.13 | peg_4437 | -
2-keto-4-methylthiobutyrate transamination | L-Glutamate + 4-methylthio 2-oxobutyrate <=> 2-Oxoglutarate + L-Methionine | cytosol | 2.6.1.5, 2.6.1.57 | peg_4223 | -
O-Succinyl-L-homoserine succinate-lyase (adding cysteine) | H2S + O-Succinyl-L-homoserine <=> H+ + Homocysteine + Succinate | cytosol | 2.5.1.-, 2.5.1.48 | peg_5538 | -
L-Cysteine L-homocysteine-lyase (deaminating) | L-Cysteine + H2O => H2S + NH3 + Pyruvate | cytosol | 4.1.99.1, 4.4.1.1, 4.4.1.28 | peg_4440 or peg_4553 | -
O-Acetyl-L-homoserine acetate-lyase (adding methanethiol) | H2S + O-Acetyl-L-homoserine => H+ + Acetate + Homocysteine | cytosol | 2.5.1.49, 4.2.99.10 | peg_5538 | -
Succinyl-CoA:L-homoserine O-succinyltransferase | L-Homoserine + Succinyl-CoA => O-Succinyl-L-homoserine + CoA | cytosol | 2.3.1.46 | peg_5537 | -
O-Succinyl-L-homoserine succinate-lyase (adding cysteine) | O-Succinyl-L-homoserine + H2O => 2-Oxobutyrate + NH3 + H+ + Succinate | cytosol | 2.5.1.48, 4.3.1.- | peg_4439 | -
Acetyl-CoA:L-homoserine O-acetyltransferase | Acetyl-CoA + L-Homoserine => O-Acetyl-L-homoserine + CoA | cytosol | 2.3.1.31 | peg_4911 | -
2,3-diketo-5-methylthiopentyl-1-phosphate enolase | H+ + 2-Hydroxy-3-keto-5-methylthiopentenyl-1-phosphate => 2,3-diketo5-methylthio-1-phosphopentane | cytosol | 3.1.3.77, 5.3.2.5 | peg_4224 | -
2-hydroxy-3-keto-5-methylthiopentenyl-1-phosphate phophatase | H2O + 2-Hydroxy-3-keto-5-methylthiopentenyl-1-phosphate => Phosphate + H+ + 1,2-dihydroxy-3-keto-5-methylthiopentene | cytosol | 3.1.3.77, 3.1.3.87 | peg_4225 | -
1,2-dihydroxy-5-(methylthio)pent-1-en-3-one:oxygen oxidoreductase | O2 + 1,2-dihydroxy-3-keto-5-methylthiopentene => H+ + 4-methylthio 2-oxobutyrate + Formate | cytosol | 1.13.11.54 | peg_4227 | -